Pathway: beta-Alanine metabolism - Streptacidiphilus sp. PB12-B1b
KEGG pathway stpz00410
Organism: Streptacidiphilus sp. PB12-B1b (Prokaryotes > Bacteria > Actinomycetota > Kitasatosporales)
Genes are placed on KEGG's reference pathway by orthology. The organism may not use every step.
Only part of this genome's gene assignments is listed here.
Class: Metabolism > Metabolism of other amino acids

[Reactions]
  beta-Alanine <=> 3-Oxopropanoate. beta-Alanine + 2-Oxoglutarate <=> 3-Oxopropanoate + L-Glutamate (R00908, EC 2.6.1.19). Catalysed by 4-aminobutyrate aminotransferase / (S)-3-amino-2-methylpropionate transaminase / 5-aminovalerate transaminase: gabT (GXW83_27155).
